Fatty acid metabolism - Capnocytophaga cynodegmi
KEGG pathway ccyn01212
Organism: Capnocytophaga cynodegmi (Prokaryotes > Bacteria > Bacteroidota > Capnocytophaga)
The steps and any description are KEGG's general ones. This genome's genes are matched to them by orthology.
Only part of this genome's gene assignments is listed here.
Class: Pathway map

[Fatty acid biosynthesis, elongation (module M00083, complete in this genome)]
(1) Acetyl-[acyl-carrier protein] + Malonyl-[acyl-carrier protein] => Acetoacetyl-[acp]. Acetyl-[acyl-carrier protein] + Malonyl-[acyl-carrier protein] <=> Acetoacetyl-[acp] + CO2 + Acyl-carrier protein (R04355, EC 2.3.1.179). Catalysed by 3-oxoacyl-[acyl-carrier-protein] synthase II: fabF (CGC48_04985), CGC48_05670.
(2) Acetoacetyl-[acp] => (3R)-3-Hydroxybutanoyl-[acyl-carrier protein]. (3R)-3-Hydroxybutanoyl-[acyl-carrier protein] + NADP+ <=> Acetoacetyl-[acp] + NADPH + H+ (R04533, EC 1.1.1.100). Catalysed by 3-oxoacyl-[acyl-carrier protein] reductase: fabG (CGC48_01330).
(3) (3R)-3-Hydroxybutanoyl-[acyl-carrier protein] => But-2-enoyl-[acyl-carrier protein]. (3R)-3-Hydroxybutanoyl-[acyl-carrier protein] <=> But-2-enoyl-[acyl-carrier protein] + H2O (R04428, EC 4.2.1.59). Catalysed by UDP-3-O-[3-hydroxymyristoyl] N-acetylglucosamine deacetylase / 3-hydroxyacyl-[acyl-carrier-protein] dehydratase: CGC48_10470.
(4) But-2-enoyl-[acyl-carrier protein] => Butyryl-[acp]. Butyryl-[acp] + NAD+ <=> But-2-enoyl-[acyl-carrier protein] + NADH + H+ (R04429, EC 1.3.1.9). Catalysed by enoyl-[acyl-carrier protein] reductase I: CGC48_03745; enoyl-[acyl-carrier protein] reductase II: CGC48_08210. Alternatively: Butyryl-[acp] + NADP+ <=> But-2-enoyl-[acyl-carrier protein] + NADPH + H+ (R04430, EC 1.3.1.10). Catalysed by enoyl-[acyl-carrier protein] reductase I: CGC48_03745.
(5) Butyryl-[acp] + Malonyl-[acyl-carrier protein] => 3-Oxohexanoyl-[acp]. Butyryl-[acp] + Malonyl-[acyl-carrier protein] <=> 3-Oxohexanoyl-[acp] + CO2 + Acyl-carrier protein (R04952, EC 2.3.1.179). Catalysed by 3-oxoacyl-[acyl-carrier-protein] synthase II: fabF, CGC48_05670.
(6) 3-Oxohexanoyl-[acp] => (3R)-3-Hydroxyhexanoyl-[acyl-carrier protein]. (3R)-3-Hydroxyhexanoyl-[acyl-carrier protein] + NADP+ <=> 3-Oxohexanoyl-[acp] + NADPH + H+ (R04953, EC 1.1.1.100). Catalysed by 3-oxoacyl-[acyl-carrier protein] reductase: fabG.
(7) (3R)-3-Hydroxyhexanoyl-[acyl-carrier protein] => trans-Hex-2-enoyl-[acp]. (3R)-3-Hydroxyhexanoyl-[acyl-carrier protein] <=> trans-Hex-2-enoyl-[acp] + H2O (R04954, EC 4.2.1.59). Catalysed by UDP-3-O-[3-hydroxymyristoyl] N-acetylglucosamine deacetylase / 3-hydroxyacyl-[acyl-carrier-protein] dehydratase: CGC48_10470.
(8) trans-Hex-2-enoyl-[acp] => Hexanoyl-[acp]. Hexanoyl-[acp] + NAD+ <=> trans-Hex-2-enoyl-[acp] + NADH + H+ (R04955, EC 1.3.1.9). Catalysed by enoyl-[acyl-carrier protein] reductase I: CGC48_03745; enoyl-[acyl-carrier protein] reductase II: CGC48_08210. Alternatively: Hexanoyl-[acp] + NADP+ <=> trans-Hex-2-enoyl-[acp] + NADPH + H+ (R04956, EC 1.3.1.10). Catalysed by enoyl-[acyl-carrier protein] reductase I: CGC48_03745.
(9) Hexanoyl-[acp] + Malonyl-[acyl-carrier protein] => 3-Oxooctanoyl-[acp]. Hexanoyl-[acp] + Malonyl-[acyl-carrier protein] <=> 3-Oxooctanoyl-[acp] + CO2 + Acyl-carrier protein (R04957, EC 2.3.1.179). Catalysed by 3-oxoacyl-[acyl-carrier-protein] synthase II: fabF, CGC48_05670.
(10) 3-Oxooctanoyl-[acp] => (3R)-3-Hydroxyoctanoyl-[acyl-carrier protein]. (3R)-3-Hydroxyoctanoyl-[acyl-carrier protein] + NADP+ <=> 3-Oxooctanoyl-[acp] + NADPH + H+ (R04536, EC 1.1.1.100). Catalysed by 3-oxoacyl-[acyl-carrier protein] reductase: fabG.
(11) (3R)-3-Hydroxyoctanoyl-[acyl-carrier protein] => trans-Oct-2-enoyl-[acp]. (3R)-3-Hydroxyoctanoyl-[acyl-carrier protein] <=> trans-Oct-2-enoyl-[acp] + H2O (R04537, EC 4.2.1.59). Catalysed by UDP-3-O-[3-hydroxymyristoyl] N-acetylglucosamine deacetylase / 3-hydroxyacyl-[acyl-carrier-protein] dehydratase: CGC48_10470.
(12) trans-Oct-2-enoyl-[acp] => Octanoyl-[acp]. Octanoyl-[acp] + NAD+ <=> trans-Oct-2-enoyl-[acp] + NADH + H+ (R04958, EC 1.3.1.9). Catalysed by enoyl-[acyl-carrier protein] reductase I: CGC48_03745; enoyl-[acyl-carrier protein] reductase II: CGC48_08210. Alternatively: Octanoyl-[acp] + NADP+ <=> trans-Oct-2-enoyl-[acp] + NADPH + H+ (R04959, EC 1.3.1.10). Catalysed by enoyl-[acyl-carrier protein] reductase I: CGC48_03745.
(13) Octanoyl-[acp] + Malonyl-[acyl-carrier protein] => 3-Oxodecanoyl-[acp]. Octanoyl-[acp] + Malonyl-[acyl-carrier protein] <=> 3-Oxodecanoyl-[acp] + CO2 + Acyl-carrier protein (R04960, EC 2.3.1.179). Catalysed by 3-oxoacyl-[acyl-carrier-protein] synthase II: fabF, CGC48_05670.
(14) 3-Oxodecanoyl-[acp] => (3R)-3-Hydroxydecanoyl-[acyl-carrier protein]. (3R)-3-Hydroxydecanoyl-[acyl-carrier protein] + NADP+ <=> 3-Oxodecanoyl-[acp] + NADPH (R04534, EC 1.1.1.100). Catalysed by 3-oxoacyl-[acyl-carrier protein] reductase: fabG.
(15) (3R)-3-Hydroxydecanoyl-[acyl-carrier protein] => trans-Dec-2-enoyl-[acp]. (3R)-3-Hydroxydecanoyl-[acyl-carrier protein] <=> trans-Dec-2-enoyl-[acp] + H2O (R04535, EC 4.2.1.59). Catalysed by UDP-3-O-[3-hydroxymyristoyl] N-acetylglucosamine deacetylase / 3-hydroxyacyl-[acyl-carrier-protein] dehydratase: CGC48_10470.
(16) trans-Dec-2-enoyl-[acp] => Decanoyl-[acp]. Decanoyl-[acp] + NAD+ <=> trans-Dec-2-enoyl-[acp] + NADH + H+ (R04961, EC 1.3.1.9). Catalysed by enoyl-[acyl-carrier protein] reductase I: CGC48_03745; enoyl-[acyl-carrier protein] reductase II: CGC48_08210. Alternatively: Decanoyl-[acp] + NADP+ <=> trans-Dec-2-enoyl-[acp] + NADPH + H+ (R04962, EC 1.3.1.10). Catalysed by enoyl-[acyl-carrier protein] reductase I: CGC48_03745.
(17) Decanoyl-[acp] + Malonyl-[acyl-carrier protein] => 3-Oxododecanoyl-[acp]. Decanoyl-[acp] + Malonyl-[acyl-carrier protein] <=> 3-Oxododecanoyl-[acp] + CO2 + Acyl-carrier protein (R04963, EC 2.3.1.179). Catalysed by 3-oxoacyl-[acyl-carrier-protein] synthase II: fabF, CGC48_05670.
(18) 3-Oxododecanoyl-[acp] => (3R)-3-Hydroxydodecanoyl-[acyl-carrier protein]. (3R)-3-Hydroxydodecanoyl-[acyl-carrier protein] + NADP+ <=> 3-Oxododecanoyl-[acp] + NADPH + H+ (R04964, EC 1.1.1.100). Catalysed by 3-oxoacyl-[acyl-carrier protein] reductase: fabG.
(19) (3R)-3-Hydroxydodecanoyl-[acyl-carrier protein] => trans-Dodec-2-enoyl-[acp]. (3R)-3-Hydroxydodecanoyl-[acyl-carrier protein] <=> trans-Dodec-2-enoyl-[acp] + H2O (R04965, EC 4.2.1.59). Catalysed by UDP-3-O-[3-hydroxymyristoyl] N-acetylglucosamine deacetylase / 3-hydroxyacyl-[acyl-carrier-protein] dehydratase: CGC48_10470.
(20) trans-Dodec-2-enoyl-[acp] => Dodecanoyl-[acyl-carrier protein]. Dodecanoyl-[acyl-carrier protein] + NAD+ <=> trans-Dodec-2-enoyl-[acp] + NADH + H+ (R04724, EC 1.3.1.9). Catalysed by enoyl-[acyl-carrier protein] reductase I: CGC48_03745; enoyl-[acyl-carrier protein] reductase II: CGC48_08210. Alternatively: Dodecanoyl-[acyl-carrier protein] + NADP+ <=> trans-Dodec-2-enoyl-[acp] + NADPH + H+ (R04725, EC 1.3.1.10). Catalysed by enoyl-[acyl-carrier protein] reductase I: CGC48_03745.
(21) Dodecanoyl-[acyl-carrier protein] + Malonyl-[acyl-carrier protein] => 3-Oxotetradecanoyl-[acp]. Dodecanoyl-[acyl-carrier protein] + Malonyl-[acyl-carrier protein] <=> 3-Oxotetradecanoyl-[acp] + CO2 + Acyl-carrier protein (R04726, EC 2.3.1.179). Catalysed by 3-oxoacyl-[acyl-carrier-protein] synthase II: fabF, CGC48_05670.
(22) 3-Oxotetradecanoyl-[acp] => (3R)-3-Hydroxytetradecanoyl-[acyl-carrier protein]. (3R)-3-Hydroxytetradecanoyl-[acyl-carrier protein] + NADP+ <=> 3-Oxotetradecanoyl-[acp] + NADPH + H+ (R04566, EC 1.1.1.100). Catalysed by 3-oxoacyl-[acyl-carrier protein] reductase: fabG.
(23) (3R)-3-Hydroxytetradecanoyl-[acyl-carrier protein] => trans-Tetradec-2-enoyl-[acp]. (3R)-3-Hydroxytetradecanoyl-[acyl-carrier protein] <=> trans-Tetradec-2-enoyl-[acp] + H2O (R04568, EC 4.2.1.59). Catalysed by UDP-3-O-[3-hydroxymyristoyl] N-acetylglucosamine deacetylase / 3-hydroxyacyl-[acyl-carrier-protein] dehydratase: CGC48_10470.
(24) trans-Tetradec-2-enoyl-[acp] => Tetradecanoyl-[acp]. Tetradecanoyl-[acp] + NAD+ <=> trans-Tetradec-2-enoyl-[acp] + NADH + H+ (R04966, EC 1.3.1.9). Catalysed by enoyl-[acyl-carrier protein] reductase I: CGC48_03745; enoyl-[acyl-carrier protein] reductase II: CGC48_08210. Alternatively: Tetradecanoyl-[acp] + NADP+ <=> trans-Tetradec-2-enoyl-[acp] + NADPH + H+ (R04967, EC 1.3.1.10). Catalysed by enoyl-[acyl-carrier protein] reductase I: CGC48_03745.
(25) Tetradecanoyl-[acp] + Malonyl-[acyl-carrier protein] => 3-Oxohexadecanoyl-[acp]. Tetradecanoyl-[acp] + Malonyl-[acyl-carrier protein] <=> 3-Oxohexadecanoyl-[acp] + CO2 + Acyl-carrier protein (R04968, EC 2.3.1.179). Catalysed by 3-oxoacyl-[acyl-carrier-protein] synthase II: fabF, CGC48_05670.
(26) 3-Oxohexadecanoyl-[acp] => (3R)-3-Hydroxypalmitoyl-[acyl-carrier protein]. (3R)-3-Hydroxypalmitoyl-[acyl-carrier protein] + NADP+ <=> 3-Oxohexadecanoyl-[acp] + NADPH + H+ (R04543, EC 1.1.1.100). Catalysed by 3-oxoacyl-[acyl-carrier protein] reductase: fabG.
(27) (3R)-3-Hydroxypalmitoyl-[acyl-carrier protein] => trans-Hexadec-2-enoyl-[acp]. (3R)-3-Hydroxypalmitoyl-[acyl-carrier protein] <=> trans-Hexadec-2-enoyl-[acp] + H2O (R04544, EC 4.2.1.59). Catalysed by UDP-3-O-[3-hydroxymyristoyl] N-acetylglucosamine deacetylase / 3-hydroxyacyl-[acyl-carrier-protein] dehydratase: CGC48_10470.
(28) trans-Hexadec-2-enoyl-[acp] => Hexadecanoyl-[acp]. Hexadecanoyl-[acp] + NAD+ <=> trans-Hexadec-2-enoyl-[acp] + NADH + H+ (R04969, EC 1.3.1.9). Catalysed by enoyl-[acyl-carrier protein] reductase I: CGC48_03745; enoyl-[acyl-carrier protein] reductase II: CGC48_08210. Alternatively: Hexadecanoyl-[acp] + NADP+ <=> trans-Hexadec-2-enoyl-[acp] + NADPH + H+ (R04970, EC 1.3.1.10). Catalysed by enoyl-[acyl-carrier protein] reductase I: CGC48_03745.

[Fatty acid biosynthesis, initiation (module M00082, complete in this genome)]
(1) Acetyl-CoA => Malonyl-CoA. ATP + Acetyl-CoA + HCO3- <=> ADP + Orthophosphate + Malonyl-CoA (R00742, EC 6.4.1.2). Catalysed by acetyl-CoA carboxylase, biotin carboxylase subunit: accC (CGC48_01695); acetyl-CoA carboxylase carboxyl transferase subunit alpha: CGC48_04700; acetyl-CoA carboxylase carboxyl transferase subunit beta: CGC48_07485; acetyl-CoA carboxylase biotin carboxyl carrier protein: accB (CGC48_01700).
(2) Malonyl-CoA => Malonyl-[acyl-carrier protein]. Malonyl-CoA + Acyl-carrier protein <=> CoA + Malonyl-[acyl-carrier protein] (R01626, EC 2.3.1.39). Catalysed by [acyl-carrier-protein] S-malonyltransferase: fabD (CGC48_10035).
(3) From the substrate of step 1: Acetyl-CoA => Acetyl-[acyl-carrier protein]. Reaction R01624.
(4) Acetyl-[acyl-carrier protein] + Malonyl-[acyl-carrier protein] => Acetoacetyl-[acp]. Reaction R04355 (fabF, CGC48_05670), as in step 1 of module M00083.
* Alternative to steps 3-4: Acetyl-CoA + Malonyl-[acyl-carrier protein] => Acetoacetyl-[acp]. Acetyl-CoA + Malonyl-[acyl-carrier protein] <=> Acetoacetyl-[acp] + CoA + CO2 (R10707, EC 2.3.1.180). Catalysed by 3-oxoacyl-[acyl-carrier-protein] synthase III: CGC48_01705, CGC48_03215.

[Further reactions]
* (S)-3-Hydroxyhexadecanoyl-CoA <=> 3-Oxopalmitoyl-CoA. (S)-3-Hydroxyhexadecanoyl-CoA + NAD+ <=> 3-Oxopalmitoyl-CoA + NADH + H+ (R04737, EC 1.1.1.35). Catalysed by 3-hydroxyacyl-CoA dehydrogenase: CGC48_02625.
* 3-Oxopalmitoyl-CoA <=> Tetradecanoyl-CoA + Acetyl-CoA. Tetradecanoyl-CoA + Acetyl-CoA <=> CoA + 3-Oxopalmitoyl-CoA (R03991, EC 2.3.1.16). Catalysed by acetyl-CoA acyltransferase: CGC48_01045.
* (S)-3-Hydroxytetradecanoyl-CoA <=> 3-Oxotetradecanoyl-CoA. (S)-3-Hydroxytetradecanoyl-CoA + NAD+ <=> 3-Oxotetradecanoyl-CoA + NADH (R04739, EC 1.1.1.35). Catalysed by 3-hydroxyacyl-CoA dehydrogenase: CGC48_02625.
* 3-Oxotetradecanoyl-CoA <=> Lauroyl-CoA + Acetyl-CoA. Lauroyl-CoA + Acetyl-CoA <=> CoA + 3-Oxotetradecanoyl-CoA (R03858, EC 2.3.1.16). Catalysed by acetyl-CoA acyltransferase: CGC48_01045.
* (S)-3-Hydroxydodecanoyl-CoA <=> 3-Oxododecanoyl-CoA. (S)-3-Hydroxydodecanoyl-CoA + NAD+ <=> 3-Oxododecanoyl-CoA + NADH + H+ (R04741, EC 1.1.1.35). Catalysed by 3-hydroxyacyl-CoA dehydrogenase: CGC48_02625.
* 3-Oxododecanoyl-CoA <=> Decanoyl-CoA + Acetyl-CoA. Decanoyl-CoA + Acetyl-CoA <=> CoA + 3-Oxododecanoyl-CoA (R04742, EC 2.3.1.16). Catalysed by acetyl-CoA acyltransferase: CGC48_01045.
* (S)-Hydroxydecanoyl-CoA <=> 3-Oxodecanoyl-CoA. (S)-Hydroxydecanoyl-CoA + NAD+ <=> 3-Oxodecanoyl-CoA + NADH + H+ (R04743, EC 1.1.1.35). Catalysed by 3-hydroxyacyl-CoA dehydrogenase: CGC48_02625.
* 3-Oxodecanoyl-CoA <=> Octanoyl-CoA + Acetyl-CoA. Octanoyl-CoA + Acetyl-CoA <=> CoA + 3-Oxodecanoyl-CoA (R03778, EC 2.3.1.16). Catalysed by acetyl-CoA acyltransferase: CGC48_01045.
* (S)-3-Hydroxyoctanoyl-CoA <=> 3-Oxooctanoyl-CoA. (S)-3-Hydroxyoctanoyl-CoA + NAD+ <=> 3-Oxooctanoyl-CoA + NADH + H+ (R04745, EC 1.1.1.35). Catalysed by 3-hydroxyacyl-CoA dehydrogenase: CGC48_02625.
* 3-Oxooctanoyl-CoA <=> Hexanoyl-CoA + Acetyl-CoA. Hexanoyl-CoA + Acetyl-CoA <=> CoA + 3-Oxooctanoyl-CoA (R04747, EC 2.3.1.16). Catalysed by acetyl-CoA acyltransferase: CGC48_01045.
* (S)-Hydroxyhexanoyl-CoA <=> 3-Oxohexanoyl-CoA. (S)-Hydroxyhexanoyl-CoA + NAD+ <=> 3-Oxohexanoyl-CoA + NADH + H+ (R04748, EC 1.1.1.35). Catalysed by 3-hydroxyacyl-CoA dehydrogenase: CGC48_02625.
* 3-Oxohexanoyl-CoA <=> Butanoyl-CoA + Acetyl-CoA. Acetyl-CoA + Butanoyl-CoA <=> CoA + 3-Oxohexanoyl-CoA (R01177, EC 2.3.1.16). Catalysed by acetyl-CoA acyltransferase: CGC48_01045.
* (S)-3-Hydroxybutanoyl-CoA <=> Acetoacetyl-CoA. (S)-3-Hydroxybutanoyl-CoA + NAD+ <=> Acetoacetyl-CoA + NADH + H+ (R01975, EC 1.1.1.35). Catalysed by 3-hydroxyacyl-CoA dehydrogenase: CGC48_02625.
* Acetoacetyl-CoA <=> Acetyl-CoA. 2 Acetyl-CoA <=> CoA + Acetoacetyl-CoA (R00238, EC 2.3.1.16). Catalysed by acetyl-CoA acyltransferase: CGC48_01045.
* Hexadecanoic acid => Palmitoyl-CoA. ATP + Hexadecanoic acid + CoA <=> AMP + Palmitoyl-CoA + Diphosphate (R01280, EC 6.2.1.3). Catalysed by long-chain-fatty-acid---CoA ligase: CGC48_01035, CGC48_10860.
* Hexadecanoyl-[acp] => 3-Oxostearoyl-[acp]. Hexadecanoyl-[acp] + Malonyl-[acyl-carrier protein] <=> 3-Oxostearoyl-[acp] + Acyl-carrier protein + CO2 (R07762, EC 2.3.1.179). Catalysed by 3-oxoacyl-[acyl-carrier-protein] synthase II: fabF, CGC48_05670.
* 3-Oxostearoyl-[acp] => (3R)-3-Hydroxyoctadecanoyl-[acyl-carrier protein]. 3-Oxostearoyl-[acp] + NADPH + H+ <=> (3R)-3-Hydroxyoctadecanoyl-[acyl-carrier protein] + NADP+ (R07763, EC 1.1.1.100). Catalysed by 3-oxoacyl-[acyl-carrier protein] reductase: fabG.
* (2E)-Octadecenoyl-[acp] => Octadecanoyl-[acyl-carrier protein]. (2E)-Octadecenoyl-[acp] + NADH + H+ <=> Octadecanoyl-[acyl-carrier protein] + NAD+ (R07765, EC 1.3.1.9). Catalysed by enoyl-[acyl-carrier protein] reductase I: CGC48_03745; enoyl-[acyl-carrier protein] reductase II: CGC48_08210.

[Modules complete in this genome]
* beta-Oxidation, acyl-CoA synthesis (M00086)
* Fatty acid biosynthesis, initiation (M00082)
* Fatty acid biosynthesis, elongation (M00083)
